Pathway: Sulfur cycle - Actinomyces slackii
KEGG pathway asla01320
Organism: Actinomyces slackii (Prokaryotes > Bacteria > Actinomycetota > Actinomyces)
Derived from the reference map by orthology, which does not show that the pathway is active here.
Class: Pathway map

Assimilatory sulfate reduction, sulfate => H2S (module M00176, partly present)
1) Sulfate => Adenylyl sulfate. ATP + Sulfate <=> Diphosphate + Adenylyl sulfate (R00529, EC 2.7.7.4). Catalysed by sulfate adenylyltransferase subunit 1: cysNC (NCTC11923_02330); sulfate adenylyltransferase subunit 2: cysD (NCTC11923_02329).
2) Adenylyl sulfate => 3'-Phosphoadenylyl sulfate. Reaction R00509. No gene is listed for this step.
3) 3'-Phosphoadenylyl sulfate => Sulfite. Thioredoxin + 3'-Phosphoadenylyl sulfate <=> Thioredoxin disulfide + Sulfite + Adenosine 3',5'-bisphosphate (R02021, EC 1.8.4.8). Catalysed by phosphoadenosine phosphosulfate reductase: cysH (NCTC11923_02328).
4) Sulfite => Hydrogen sulfide. Hydrogen sulfide + 6 Oxidized ferredoxin + 3 H2O <=> Sulfite + 6 Reduced ferredoxin + 6 H+ (R00859, EC 1.8.7.1). Catalysed by sulfite reductase (ferredoxin): sir (NCTC11923_02327).

Further reactions
- Hydrogen sulfide => L-Cysteine. O-Acetyl-L-serine + Hydrogen sulfide <=> L-Cysteine + Acetate (R00897, EC 2.5.1.47). Catalysed by cysteine synthase: cysK1 (NCTC11923_01434).

Other genes on the map
- NCTC11923_01298: Uncharacterised protein [K16937; EC 1.8.5.2]

Modules complete in this genome
- Cysteine biosynthesis, serine => cysteine (M00021)
